A KEGG organism pathway
Organism: Alteromonas mediterranea U7 (Prokaryotes > Bacteria > other Gammaproteobacteria > Alteromonas)
Derived from the reference map by orthology, which does not show that the pathway is active here.

Reaction sequence 1
Step 1: Sulfate <=> Adenylyl sulfate. ATP + Sulfate <=> Diphosphate + Adenylyl sulfate (R00529, EC 2.7.7.4). Catalysed by sulfate adenylyltransferase subunit 1: I876_06160; sulfate adenylyltransferase subunit 2: I876_06175.
Step 2: Adenylyl sulfate => 3'-Phosphoadenylyl sulfate. ATP + Adenylyl sulfate <=> ADP + 3'-Phosphoadenylyl sulfate (R00509, EC 2.7.1.25). Catalysed by adenylylsulfate kinase: I876_06170.
Step 3: 3'-Phosphoadenylyl sulfate => Sulfite. Thioredoxin + 3'-Phosphoadenylyl sulfate <=> Thioredoxin disulfide + Sulfite + Adenosine 3',5'-bisphosphate (R02021, EC 1.8.4.8). Catalysed by phosphoadenosine phosphosulfate reductase: I876_16290.
Step 4: Sulfite <=> Hydrogen sulfide. Hydrogen sulfide + 3 NADP+ + 3 H2O <=> Sulfite + 3 NADPH + 3 H+ (R00858, EC 1.8.1.2). Catalysed by sulfite reductase (NADPH) flavoprotein alpha-component: I876_16300; sulfite reductase (NADPH) hemoprotein beta-component: I876_16295.

Reaction sequence 2
Step 1: L-Serine => O-Acetyl-L-serine. L-Serine + Acetyl-CoA <=> O-Acetyl-L-serine + CoA (R00586, EC 2.3.1.30). Catalysed by serine O-acetyltransferase: I876_13440, I876_00870.
Step 2: O-Acetyl-L-serine + Hydrogen sulfide => L-Cysteine. O-Acetyl-L-serine + Hydrogen sulfide <=> L-Cysteine + Acetate (R00897, EC 2.5.1.47). Catalysed by cysteine synthase: I876_11020, I876_05855.

Further reactions
* 3-(Methylthio)propanoyl-CoA => 3-(Methylthio)acryloyl-CoA. 3-(Methylthio)propanoyl-CoA + Acceptor <=> 3-(Methylthio)acryloyl-CoA + Reduced acceptor (R11130, EC 1.3.99.41). Catalysed by 3-(methylsulfanyl)propanoyl-CoA dehydrogenase: I876_08370, I876_03505.
* 3'-Phosphoadenylyl sulfate => Adenylyl sulfate. 3'-Phosphoadenylyl sulfate + H2O <=> Adenylyl sulfate + Orthophosphate (R00508, EC 3.1.3.7). Catalysed by 3'(2'), 5'-bisphosphate nucleotidase: I876_18950, I876_06165.
* Hydrogen sulfide => Polysulfide. n Hydrogen sulfide + n Quinone <=> Polysulfide + n Hydroquinone (R10152, EC 1.8.5.4). Catalysed by sulfide:quinone oxidoreductase: I876_00425.
* Thiosulfate => Sulfite. Thiosulfate + Cyanide ion <=> Sulfite + Thiocyanate (R01931, EC 2.8.1.1). Catalysed by thiosulfate/3-mercaptopyruvate sulfurtransferase: I876_10535; thiosulfate sulfurtransferase: I876_00325.
* L-Homoserine => O-Succinyl-L-homoserine. Succinyl-CoA + L-Homoserine <=> CoA + O-Succinyl-L-homoserine (R01777, EC 2.3.1.46). Catalysed by homoserine O-acetyltransferase/O-succinyltransferase: I876_06985; homoserine O-succinyltransferase/O-acetyltransferase: I876_05480.

Name of this pathway: Sulfur metabolism - Alteromonas mediterranea U7
KEGG pathway amae00920
Class: Metabolism > Energy metabolism

Sulfur is an essential element for life and the metabolism of organic sulfur compounds plays an important role in the global sulfur cycle. Sulfur occurs in various oxidation states ranging from +6 in sulfate to -2 in sulfide (H2S). Sulfate reduction can occur in both an energy consuming assimilatory pathway and an energy producing dissimilatory pathway. The assimilatory pathway, which is found in a wide range of organisms, produces reduced sulfur compounds for the biosynthesis of S-containing amino acids and does not lead to direct excretion of sulfide. In the dissimilatory pathway, which is restricted to obligatory anaerobic bacterial and archaeal lineages, sulfate (or sulfur) is the terminal electron acceptor of the respiratory chain producing large quantities of inorganic sulfide. Both pathways start from the activation of sulfate by reaction with ATP to form adenylyl sulfate (APS). In the assimilatory pathway APS is converted to 3'-phosphoadenylyl sulfate (PAPS) and then reduced to sulfite, and sulfite is further reduced to sulfide by the assimilatory sulfite reductase. In the dissimilatory pathway APS is directly reduced to sulfite, and sulfite is further reduced to sulfide by the dissimilatory sulfite reductase. The capacity for oxidation of sulfur is quite widespread among bacteria and archaea, comprising phototrophs and chemolithoautotrophs. The SOX (sulfur-oxidation) system is a well-known sulfur oxidation pathway and is found in both photosynthetic and non-photosynthetic sulfur-oxidizing bacteria. Green sulfur bacteria and purple sulfur bacteria carry out anoxygenic photosynthesis with reduced sulfur compounds such as sulfide and elemental sulfur, as well as thiosulfate (in some species with the SOX system), as the electron donor for photoautotrophic growth. In some chemolithoautotrophic sulfur oxidizers (such as Thiobacillus denitrificans), it has been suggested that dissimilatory sulfur reduction enzymes operate in the reverse direction, forming a sulfur oxidation pathway from sulfite to APS and then to sulfate.

Modules complete in this genome
* Cysteine biosynthesis, serine => cysteine (M00021)
* Assimilatory sulfate reduction, sulfate => H2S (M00176)
